One subsystem of AGORA2 Anaerotruncus colihominis DSM 17241, a genome-scale metabolic model of Anaerotruncus colihominis DSM 17241, version 2.01: 5 reactions and 10 genes.

1. glutamate racemase, EC 5.1.1.3
   D-Glutamate ⇌ L-glutamate  (cytosol)
   Genes: 445972.6.3246.peg
   MetaNetX MNXR31606

2. Glutamine Synthetase, EC 6.3.1.2
   ATP + L-glutamate + Ammonium → ADP + L-glutamine + H+ + phosphate  (cytosol)
   Genes: 445972.6.1862_19.peg or 445972.6.594_19.peg or 445972.6.600_18.peg
   Rhea 16172; KEGG R00253; MetaNetX MNXR100024

3. L-Glutamate:NADP+ oxidoreductase (transaminating), EC 1.4.1.13
   2 L-glutamate + NADP+ ⇌ 2-Oxoglutarate + L-glutamine + H+ + NADPH  (cytosol)
   Genes: (445972.6.peg.1026 and 445972.6.peg.3386) or (445972.6.peg.1026 and 445972.6.peg.598) or (445972.6.peg.3386 and 445972.6.peg.461) or (445972.6.peg.461 and 445972.6.peg.598)
   MetaNetX MNXR31609

4. glutamate synthase (NADH2), EC 1.4.1.13
   2-Oxoglutarate + L-glutamine + H+ + NADH → 2 L-glutamate + NAD+  (cytosol)
   Genes: 445972.6.3386_1.peg or 445972.6.598_1.peg
   MetaNetX MNXR31608

5. glutamate synthase (NADPH), EC 1.4.1.13
   2-Oxoglutarate + L-glutamine + H+ + NADPH → 2 L-glutamate + NADP+  (cytosol)
   Genes: 445972.6.peg.1026 and (445972.6.peg.3386 or 445972.6.peg.598)

Genes: 445972.6.1862_19.peg, 445972.6.594_19.peg, 445972.6.600_18.peg, 445972.6.peg.1026, 445972.6.peg.3386, 445972.6.peg.598, 445972.6.peg.461, 445972.6.3246.peg, 445972.6.3386_1.peg, 445972.6.598_1.peg

Subsystem: Glutamate metabolism